Pantothenate and CoA biosynthesis in Gardnerella vaginalis
Subsystem of 2702.334 (emmamglass/Gardnerella_Pangenome), a genome-scale metabolic model of Gardnerella vaginalis. It holds 8 reactions and 6 genes.
The model file names no subsystems; reactions are grouped by the subsystem or pathway that their identifiers have in BiGG, VMH, KEGG or MetaCyc, so a group may be only a fragment of its pathway.
Identifiers like gva:HMPREF0424_1063 are KEGG genes, often of other species, which seem to stand in for this genome's matching genes.

reaction | equation | compartment | EC | gene rule | PMID
ATP:pantothenate 4'-phosphotransferase | Pantetheine + ATP ⇌ Phosphopantetheine + ADP + H+ | cytosol | 2.7.1.33, 2.7.1.34 | gva:HMPREF0424_1063 | -
Pantetheine-Phosphate Adenylyltransferase | ATP + Phosphopantetheine → PPi + Dephospho-CoA | cytosol | 2.7.7.3 | gva:HMPREF0424_0332 | -
Dephospho-Coa Kinase | Dephospho-CoA + ATP → ADP + CoA + H+ | cytosol | 2.7.1.24 | gva:HMPREF0424_0605 | -
ATP:pantothenate 4'-phosphotransferase | PAN + ATP ⇌ 4-phosphopantothenate + ADP + H+ | cytosol | 2.7.1.33 | gva:HMPREF0424_1063 | -
ATP:pantothenate 4'-phosphotransferase | N-Pantothenoylcysteine + ATP ⇌ (R)-4'-Phosphopantothenoyl-L-cysteine + ADP + H+ | cytosol | 2.7.1.33 | gva:HMPREF0424_1063 | -
CoA:apo-[acyl-carrier-protein] pantetheinephosphotransferase | apo-ACP + CoA ⇌ Adenosine 3-5-bisphosphate + ACP | cytosol | 2.7.8.-, 2.7.8.7 | gva:HMPREF0424_1194 | -
(R)-Pantoate:NADP+ 2-oxidoreductase | Pantoate + NADP ⇌ 2-Dehydropantoate + NADPH + H+ | cytosol | 1.1.1.169 | gva:HMPREF0424_1333 | -
Acetolactate Synthase | 2 Pyruvate + H+ → ALCTT + CO2 | cytosol | 2.2.1.6 | gva:HMPREF0424_1043 | -